SRR9205586.asm1 (Gibbons-Lab/2021_microbiome_course_data): Pyrimidine metabolism
Organism: an organism or community that the file does not name
21 reactions and 8 genes.
The model file names no subsystems; reactions are grouped by the subsystem or pathway that their identifiers have in BiGG, VMH, KEGG or MetaCyc, so a group may be only a fragment of its pathway.

1. DATP:uridine 5'-phosphotransferase (DATUP), EC 2.7.1.48
   DATP + Uridine → DADP + H+ + UMP  (cytosol)
   Genes: k141_88_86

2. DCMP deaminase (DCMPDA), EC 3.5.4.12
   DCMP + H2O + H+ → DUMP + Ammonium  (cytosol)
   Genes: k141_39_38 or k141_42_31

3. DGTP:uridine 5'-phosphotransferase (DGTUP), EC 2.7.1.48
   DGTP + Uridine → DGDP + H+ + UMP  (cytosol)
   Genes: k141_88_86

4. Dihydropyrimidinase (DHPD), EC 3.5.2.2
   5,6-dihydrouracil + H2O → N-Carbamoyl-beta-alanine + H+  (cytosol)
   Genes: k141_61_62

5. Beta-ureidopropionase (BUPN), EC 3.5.1.6
   N-Carbamoyl-beta-alanine + H2O + 2 H+ → Beta-Alanine + CO2 + Ammonium  (cytosol)
   Genes: k141_0_25

6. DTTP:uridine 5'-phosphotransferase (DTTUP), EC 2.7.1.48
   DTTP + Uridine → DTDP + H+ + UMP  (cytosol)
   Genes: k141_88_86

7. Pyrimidine-nucleoside phosphorylase (cytosine) (PYNP1), EC 2.4.2.2
   Cytosine + Alpha-D-Ribose 1-phosphate ⇌ Cytidine + Phosphate  (cytosol)

8. DATP:cytidine 5'-phosphotransferase (DATCY), EC 2.7.1.48
   Cytidine + DATP → CMP + DADP + H+  (cytosol)
   Genes: k141_88_86

9. DCTP:cytidine 5'-phosphotransferase (DCTCP), EC 2.7.1.48
   Cytidine + DCTP → CMP + DCDP + H+  (cytosol)
   Genes: k141_88_86

10. DGTP:cytidine 5'-phosphotransferase (DGTCY), EC 2.7.1.48
   Cytidine + DGTP → CMP + DGDP + H+  (cytosol)
   Genes: k141_88_86

11. DTTP:cytidine 5'-phosphotransferase (DTTGY), EC 2.7.1.48
   Cytidine + DTTP → CMP + DTDP + H+  (cytosol)
   Genes: k141_88_86

12. DUTP:cytidine 5'-phosphotransferase (DUTCP), EC 2.7.1.48
   Cytidine + DUTP ⇌ CMP + DUDP + H+  (cytosol)
   Genes: k141_88_86

13. ITP:cytidine 5'-phosphotransferase (ITCY), EC 2.7.1.48
   Cytidine + ITP → CMP + H+ + IDP  (cytosol)
   Genes: k141_61_10 or k141_88_86

14. Pyruvate kinase(5) (PYK5), EC 2.7.1.40
   H+ + IDP + Phosphoenolpyruvate → ITP + Pyruvate  (cytosol)
   Genes: k141_58_238

15. Uridine kinase (ITP:Uridine) (URIK3), EC 2.7.1.48
   ITP + Uridine → H+ + IDP + UMP  (cytosol)
   Genes: k141_61_10 or k141_88_86

16. UTP:cytidine 5'-phosphotransferase (UTCY), EC 2.7.1.48
   Cytidine + UTP → CMP + H+ + UDP  (cytosol)
   Genes: k141_88_86

17. RNTR3_2
   CTP + Reduced FMN → DCTP + FMN C17H19N4O9P + H2O  (cytosol)
   Genes: k141_28_28

18. DCTP:uridine 5'-phosphotransferase (DCTUP), EC 2.7.1.48
   DCTP + Uridine → DCDP + H+ + UMP  (cytosol)
   Genes: k141_88_86

19. RNTR4_2
   Reduced FMN + UTP → DUTP + FMN C17H19N4O9P + H2O  (cytosol)
   Genes: k141_28_28

20. DUTP:uridine 5'-phosphotransferase (DUTUP), EC 2.7.1.48
   DUTP + Uridine → DUDP + H+ + UMP  (cytosol)
   Genes: k141_88_86

21. UTP:uridine 5'-phosphotransferase (UTUP), EC 2.7.1.48
   Uridine + UTP → H+ + UDP + UMP  (cytosol)
   Genes: k141_88_86

Genes: k141_0_25, k141_88_86, k141_39_38, k141_42_31, k141_61_62, k141_61_10, k141_58_238, k141_28_28